One subsystem of E. coli iJR904 (bioasp/meneco-pp), a genome-scale metabolic model of an organism or community that the file does not name: 120 reactions.
The model file names no subsystems; reactions are grouped by the subsystem or pathway that their identifiers have in BiGG, VMH, KEGG or MetaCyc, so a group may be only a fragment of its pathway.

- 3-(3-hydroxy-phenyl)propionate + H+ + Nicotinamide adenine dinucleotide - reduced + O2 => H2O + Nicotinamide adenine dinucleotide + 3-(2,3-Dihydroxyphenyl)propanoate in the cytosol. 3-(3-hydroxy-phenyl)propionate hydroxylase (EC 1.14.13.127), no gene assigned.
- 3-(2,3-Dihydroxyphenyl)propanoate + O2 => 2-Hydroxy-6-oxonona-2,4-diene-1,9-dioate + H+ in the cytosol. 2,3-dihydroxypheylpropionate 1,2-dioxygenase (EC 1.13.11.16), no gene assigned.
- H2O + 2-Hydroxy-6-oxonona-2,4-diene-1,9-dioate => Succinate + H+ + 2-Oxopent-4-enoate in the cytosol. 2-hydroxy-6-ketonona-2,4-dienedioic acid hydrolase (EC 3.7.1.14), no gene assigned.
- H2O + 2-Oxopent-4-enoate => 4-Hydroxy-2-oxopentanoate in the cytosol. 2-oxopent-4-enoate hydratase (EC 4.2.1.80), no gene assigned.
- Methylisocitrate <=> Pyruvate + Succinate in the cytosol. Methylisocitrate lyase (EC 4.1.3.30), no gene assigned.
- 2-Dehydro-3-deoxy-D-galactonate 6-phosphate <=> Pyruvate + Glyceraldehyde 3-phosphate in the cytosol. 2-dehydro-3-deoxy-6-phosphogalactonate aldolase (EC 4.1.2.21, 4.1.2.55), no gene assigned.
- 3-Dehydro-L-gulonate + ATP C10H12N5O13P3 => ADP C10H12N5O10P2 + H+ + 3-keto-L-gulonate-6-phosphate in the cytosol. 3-keto-L-gulonate kinase (EC 2.7.1.53), no gene assigned.
- 3-keto-L-gulonate-6-phosphate + H+ => CO2 + xu5p-L in the cytosol. 3-keto-L-gulonate 6-phosphate decarboxylase (EC 4.1.1.85), no gene assigned.
- xu5p-L => ru5p-L in the cytosol. L-xylulose 5-phosphate 3-epimerase (EC 5.-.-.-, 5.1.3.22), no gene assigned.
- ru5p-L <=> xu5p-D in the cytosol. L-ribulose-phosphate 4-epimerase (EC 5.1.3.4), no gene assigned.
- Arbutin 6-phosphate + H2O => D-Glucose 6-phosphate + Hydroquinone in the cytosol. Arbutin 6-phosphate glucohydrolase (EC 3.2.1.86), no gene assigned.
- Fructoselysine Phosphate + H2O <=> D-Glucose 6-phosphate + lys-L in the cytosol. Fructoselysine phosphate deglycase, no gene assigned.
- D-Glucose 1-phosphate <=> D-Glucose 6-phosphate in the cytosol. Phosphoglucomutase (EC 5.4.2.2, 5.4.2.5, 5.4.2.8), no gene assigned.
- D-Glucose 6-phosphate + UDPglucose => Alpha,alpha'-Trehalose 6-phosphate + H+ + UDP C9H11N2O12P2 in the cytosol. Alpha,alpha-trehalose-phosphate synthase (UDP-forming) (EC 2.4.1.15), no gene assigned.
- H2O + Alpha,alpha'-Trehalose 6-phosphate => D-Glucose 6-phosphate + glc-D in the cytosol. Trehalose-6-phosphate hydrolase (EC 3.2.1.122, 3.2.1.93), no gene assigned.
- Acetyl-CoA + glc-D <=> acglc-D + Coenzyme A in the cytosol. D-glucose O-acetyltransferase (EC 2.3.1.79), no gene assigned.
- glc-D <=> D-Fructose in the cytosol. Xylose isomerase (EC 5.3.1.5), no gene assigned.
- ATP C10H12N5O13P3 + D-Fructose => ADP C10H12N5O10P2 + H+ + D-Fructose 6-phosphate in the cytosol. Hexokinase (D-fructose:ATP) (EC 2.7.1.1, 2.7.1.4), no gene assigned.
- Allulose 6-phosphate <=> D-Fructose 6-phosphate in the cytosol. Allulose 6-phosphate epimerase (EC 5.1.3, 5.1.3.-), no gene assigned.
- D-Fructose 6-phosphate + H2O => Phosphate + D-Fructose in the cytosol. D-fructose 6-phosphate phosphatase, no gene assigned.
- D-Mannitol 1-phosphate + Nicotinamide adenine dinucleotide <=> H+ + D-Fructose 6-phosphate + Nicotinamide adenine dinucleotide - reduced in the cytosol. Mannitol-1-phosphate 5-dehydrogenase (EC 1.1.1.17), no gene assigned.
- D-Mannose 6-phosphate <=> D-Fructose 6-phosphate in the cytosol. Mannose-6-phosphate isomerase (EC 5.3.1.8), no gene assigned.
- H2O + Alpha,alpha'-Trehalose 6-phosphate => Phosphate + Trehalose in the cytosol. Trehalose-phosphatase (EC 3.1.3.12), no gene assigned.
- N-Acetyl-D-glucosamine 1-phosphate + H2O => Phosphate + N-Acetyl-D-glucosamine in the periplasm. N-acetyl-D-glucosamine 1-phosphatase (periplasm) (EC 3.1.3.10), no gene assigned.
- N-acetylmuramate 6-phosphate + H2O => lac-D + N-Acetyl-D-glucosamine 6-phosphate in the cytosol. N-acetylmuramate 6-phosphate hydrolase (EC 4.2.1.126), no gene assigned.
- N-Acetyl-D-glucosamine 6-phosphate + H2O => Acetate + D-Glucosamine 6-phosphate in the cytosol. N-acetylglucosamine-6-phosphate deacetylase (EC 3.5.1.25), no gene assigned.
- N-Acetyl-D-mannosamine 6-phosphate <=> N-Acetyl-D-glucosamine 6-phosphate in the cytosol. N-acetylmannosamine 6-phosphate epimerase (EC 5.1.3.9), no gene assigned.
- N-Acetylneuraminate => Pyruvate + N-Acetyl-D-mannosamine in the cytosol. N-Acetylneuraminate lyase (EC 4.1.3.3), no gene assigned.
- N-Acetyl-D-mannosamine + ATP C10H12N5O13P3 => ADP C10H12N5O10P2 + H+ + N-Acetyl-D-mannosamine 6-phosphate in the cytosol. N-acetyl-D-mannosamine kinase (EC 2.7.1.60), no gene assigned.
- Adenosine + H2O => rib-D + Adenine in the cytosol. Adenosine hydrolase (EC 3.2.2.1, 3.2.2.7, 3.2.2.8), no gene assigned.
- ATP C10H12N5O13P3 + rib-D => ADP C10H12N5O10P2 + H+ + Alpha-D-Ribose 5-phosphate in the cytosol. Ribokinase (EC 2.7.1.15), no gene assigned.
- Alpha-D-Ribose 1-phosphate <=> Alpha-D-Ribose 5-phosphate in the cytosol. Phosphopentomutase (EC 5.4.2, 5.4.2.2, 5.4.2.7), no gene assigned.
- H2O + Nicotinamide adenine dinucleotide phosphate + Propanal => 2 H+ + Nicotinamide adenine dinucleotide phosphate - reduced + Propionate (n-C3:0) in the cytosol. Aldehyde dehydrogenase (propanal, NADP), no gene assigned.
- ATP C10H12N5O13P3 + Coenzyme A + Propionate (n-C3:0) => ADP C10H12N5O10P2 + Propanoyl-CoA + Phosphate in the cytosol. Acetate-CoA ligase (ADP-forming) (EC 6.2.1.13), no gene assigned.
- Phosphate + Propanoyl-CoA => Propanoyl phosphate + Coenzyme A in the cytosol. Phosphate acetyltransferase (EC 2.3.1.222, 2.3.1.8), no gene assigned.
- ADP C10H12N5O10P2 + Propanoyl phosphate <=> ATP C10H12N5O13P3 + Propionate (n-C3:0) in the cytosol. Propionate kinase (EC 2.7.2.15), no gene assigned.
- D-Allose 6-phosphate <=> Allulose 6-phosphate in the cytosol. Allose 6-phosphate isomerase (EC 5.3.1.6), no gene assigned.
- Allantoate + 2 H+ + 2 H2O => (-)-Ureidoglycolate + CO2 + 2 Ammonium in the cytosol. Allantoate amidohydrolase (EC 3.5.3.9), no gene assigned.
- Nicotinamide adenine dinucleotide + (-)-Ureidoglycolate => H+ + Oxalureate + Nicotinamide adenine dinucleotide - reduced in the cytosol. Ureidoglycolate dehydrogenase (EC 1.1.1.154, 1.1.1.350), no gene assigned.
- L-ascorbate-6-phosphate + H2O => H+ + 3-keto-L-gulonate-6-phosphate in the cytosol. L-ascorbate 6-phosphate lactonase (EC 3.1.1, 3.1.1.-), no gene assigned.
- Trans-Cinnamate + H+ + Nicotinamide adenine dinucleotide - reduced + O2 => Nicotinamide adenine dinucleotide + Cis-3-(3-carboxyethenyl)-3,5-cyclohexadiene-1,2-diol in the cytosol. Cinnamate dioxygenase (EC 1.14.12.19), no gene assigned.
- Cis-3-(3-carboxyethenyl)-3,5-cyclohexadiene-1,2-diol + Nicotinamide adenine dinucleotide => H+ + 2,3-dihydroxicinnamic acid + Nicotinamide adenine dinucleotide - reduced in the cytosol. 2,3-dihydroxycinnamate dehydrogenase (EC 1.3.1.87), no gene assigned.
- 2,3-dihydroxicinnamic acid + O2 => H+ + 2-hydroxy-6-ketononatrienedioate in the cytosol. 2,3-dihydroxycinnamate 1,2-dioxygenase (EC 1.13.11.16), no gene assigned.
- H2O + 2-hydroxy-6-ketononatrienedioate => H+ + 2-Oxopent-4-enoate + Fumarate in the cytosol. 2-hydroxy-6-ketononotrienedioate hydrolase (EC 3.7.1.14), no gene assigned.
- Cytidine + H2O => Cytosine + rib-D in the cytosol. Cytidine hydrolase (EC 3.2.2.3, 3.2.2.8), no gene assigned.
- 2,3-diaminopropionate + H2O => Pyruvate + 2 Ammonium in the cytosol. 2,3-diaminopropionate amonnia lyase (EC 4.3.1.15), no gene assigned.
- Diacetylchitobiose-6-phosphate + H2O => N-Acetyl-D-glucosamine + N-Acetyl-D-glucosamine 6-phosphate in the cytosol. Diacetylchitobiose-6-phosphate hydrolase, no gene assigned.
- 2-Dehydro-3-deoxy-D-galactonate + ATP C10H12N5O13P3 => ADP C10H12N5O10P2 + H+ + 2-Dehydro-3-deoxy-D-galactonate 6-phosphate in the cytosol. 2-dehydro-3-deoxygalactonokinase (EC 2.7.1.178, 2.7.1.58), no gene assigned.
- 6,7-Dihydropteridine + 3 H+ + Nicotinamide adenine dinucleotide phosphate - reduced <=> 5,6,7,8-tetrahydropteridine + Nicotinamide adenine dinucleotide phosphate in the cytosol. Dihydropteridine reductase (EC 1.5.1.34), no gene assigned.
- 6,7-Dihydropteridine + 3 H+ + Nicotinamide adenine dinucleotide - reduced <=> 5,6,7,8-tetrahydropteridine + Nicotinamide adenine dinucleotide in the cytosol. Dihydropteridine reductase (NADH) (EC 1.5.1.34), no gene assigned.
- 2,5-diketo-D-gluconate + H+ + Nicotinamide adenine dinucleotide phosphate - reduced => Nicotinamide adenine dinucleotide phosphate + 2-Dehydro-L-gulonate in the cytosol. 2,5-diketo-D-gluconate reductase, no gene assigned.
- 2-Dehydro-L-gulonate + H+ + Nicotinamide adenine dinucleotide phosphate - reduced => Nicotinamide adenine dinucleotide phosphate + D-Gluconate in the cytosol. 2-Dehydro-L-gulonate reductase to gluconate (NADPH), no gene assigned.
- 5-Dehydro-D-gluconate + H+ + Nicotinamide adenine dinucleotide phosphate - reduced <=> Nicotinamide adenine dinucleotide phosphate + D-Gluconate in the cytosol. 5-dehydro-D-gluconate reductase (EC 1.1.1, 1.1.1.69), no gene assigned.
- 2-Dehydro-L-gulonate + H+ + Nicotinamide adenine dinucleotide - reduced => idon-L + Nicotinamide adenine dinucleotide in the cytosol. 2-dehydro-L-gulonate reductase (NADH), no gene assigned.
- 5-Dehydro-D-gluconate + H+ + Nicotinamide adenine dinucleotide - reduced <=> idon-L + Nicotinamide adenine dinucleotide in the cytosol. L-idonate 5-dehydrogenase (EC 1.1.1.264, 1.1.1.366), no gene assigned.
- 2-Dehydro-L-gulonate + H+ + Nicotinamide adenine dinucleotide phosphate - reduced => Nicotinamide adenine dinucleotide phosphate + idon-L in the cytosol. 2-dehydro-L-gulonate reductase (NADPH), no gene assigned.
- 2,5-diketo-D-gluconate + H+ + Nicotinamide adenine dinucleotide phosphate - reduced => 5-Dehydro-D-gluconate + Nicotinamide adenine dinucleotide phosphate in the cytosol. 2,5-diketo-D-gluconate reductase (NADPH) (EC 1.1.1, 1.1.1.215), no gene assigned.
- 5-Dehydro-D-gluconate + H+ + Nicotinamide adenine dinucleotide phosphate - reduced => Nicotinamide adenine dinucleotide phosphate + idon-L in the cytosol. L-indonate 5-dehydrogenase (NADP) (EC 1.1.1.264), no gene assigned.
- tartr-D => H2O + Oxaloacetate in the cytosol. D(-)-tartrate dehydratase (EC 4.2.1.81), no gene assigned.
- fuc-L <=> fcl-L in the cytosol. L-fucose isomerase (EC 5.3.1.3), no gene assigned.
- ATP C10H12N5O13P3 + fcl-L => ADP C10H12N5O10P2 + H+ + L-Fuculose 1-phosphate in the cytosol. L-fuculokinase (EC 2.7.1.51), no gene assigned.
- H2O + Sucrose 6-phosphate => D-Glucose 6-phosphate + D-Fructose in the cytosol. Beta-fructofuranosidase (EC 3.2.1.26), no gene assigned.
- ATP C10H12N5O13P3 + D-Fructose 1-phosphate => ADP C10H12N5O10P2 + H+ + D-Fructose 1,6-bisphosphate in the cytosol. Fructose-1-phosphate kinase (EC 2.7.1.56), no gene assigned.
- Psicoselysine <=> Fructoselysine in the cytosol. Fructoselysine 3-epimerase, no gene assigned.
- ATP C10H12N5O13P3 + Fructoselysine => ADP C10H12N5O10P2 + H+ + Fructoselysine Phosphate in the cytosol. Fructoselysine Kinase, no gene assigned.
- Glycerol 2-phosphate + H2O => Phosphate + Glycerol in the cytosol. Glycerol-2-phosphate phosphatase (EC 3.1.3.19), no gene assigned.
- Glycerol 3-phosphate + Nicotinamide adenine dinucleotide phosphate <=> H+ + Nicotinamide adenine dinucleotide phosphate - reduced + Dihydroxyacetone phosphate in the cytosol. Glycerol-3-phosphate dehydrogenase (NADP) (EC 1.1.1.94), no gene assigned.
- L-Rhamnulose 1-phosphate <=> lald-L + Dihydroxyacetone phosphate in the cytosol. Rhamnulose-1-phosphate aldolase (EC 4.1.2.19), no gene assigned.
- H+ + lald-L + Nicotinamide adenine dinucleotide - reduced <=> (S)-Propane-1,2-diol + Nicotinamide adenine dinucleotide in the cytosol. Lacaldehyde reductase (S-propane-1,2-diol forming) (EC 1.1.1.77), no gene assigned.
- Glycerol 3-phosphate + H2O => Phosphate + Glycerol in the cytosol. Glycerol-3-phosphatase (EC 3.1.3.2, 3.1.3.21), no gene assigned.
- Alpha-D-Galactose 1-phosphate + H2O => Phosphate + D-Galactose in the periplasm. D-galactose 1-phosphatase (EC 3.1.3.94), no gene assigned.
- galct-D => H2O + 5-Dehydro-4-deoxy-D-glucarate in the cytosol. Galactarate dehydratase (EC 4.2.1.42), no gene assigned.
- H2O + Melibiose C12H22O11 => D-Galactose + glc-D in the cytosol. A-galactosidase (melibiose) (EC 3.2.1.22), no gene assigned.
- ATP C10H12N5O13P3 + D-Galactose <=> ADP C10H12N5O10P2 + H+ + Alpha-D-Galactose 1-phosphate in the cytosol. Galactokinase (EC 2.7.1.6), no gene assigned.
- Alpha-D-Galactose 1-phosphate + UDPglucose <=> D-Glucose 1-phosphate + UDPgalactose in the cytosol. UDPglucose--hexose-1-phosphate uridylyltransferase (EC 2.7.7.12), no gene assigned.
- Maltopentaose + Phosphate <=> D-Glucose 1-phosphate + Maltotetraose in the cytosol. Maltodextrin phosphorylase (maltopentaose) (EC 2.4.1.1), no gene assigned.
- Maltohexaose + Phosphate <=> D-Glucose 1-phosphate + Maltopentaose in the cytosol. Maltodextrin phosphorylase (maltohexaose) (EC 2.4.1.1), no gene assigned.
- H2O + Maltopentaose => Maltotetraose + glc-D in the cytosol. Maltodextrin glucosidase (maltopentaose) (EC 3.2.1.20, 3.2.1.74), no gene assigned.
- Maltose C12H22O11 + Maltotetraose => glc-D + Maltopentaose in the cytosol. Amylomaltase (maltotetraose) (EC 2.4.1.25), no gene assigned.
- H2O + Maltotetraose => Maltotriose C18H32O16 + glc-D in the cytosol. Maltodextrin glucosidase (maltotetraose), no gene assigned.
- Maltose C12H22O11 + Maltotriose C18H32O16 => Maltotetraose + glc-D in the cytosol. Amylomaltase (maltotriose) (EC 2.4.1.25), no gene assigned.
- ATP C10H12N5O13P3 + glu-L + Putrescine => ADP C10H12N5O10P2 + H+ + Gamma-glutamyl-putrescine + Phosphate in the cytosol. Gamma glutamyl putrescine synthase (EC 6.3.1.11), no gene assigned.
- D-Glucarate => H2O + 5-Dehydro-4-deoxy-D-glucarate in the cytosol. Glucarate dehydratase (EC 4.2.1.40), no gene assigned.
- Galactitol 1-phosphate + Nicotinamide adenine dinucleotide <=> H+ + tag6p-D + Nicotinamide adenine dinucleotide - reduced in the cytosol. Galactitol-1-phosphate dehydrogenase (EC 1.1.1.251, 1.1.1.), no gene assigned.
- ATP C10H12N5O13P3 + tag6p-D => tagdp-D + ADP C10H12N5O10P2 + H+ in the cytosol. Phosphofructokinase (EC 2.7.1.11, 2.7.1.144, 2.7.1.56), no gene assigned.
- D-Glucuronate <=> D-Fructuronate in the cytosol. Glucuronate isomerase (D-glucuronate) (EC 5.3.1.12), no gene assigned.
- D-Mannonate + Nicotinamide adenine dinucleotide <=> H+ + D-Fructuronate + Nicotinamide adenine dinucleotide - reduced in the cytosol. Mannonate oxidoreductase (EC 1.1.1.57), no gene assigned.
- D-Galacturonate <=> D-Tagaturonate in the cytosol. Glucuronate isomerase (D-galacturonate) (EC 5.3.1.12), no gene assigned.
- D-Altronate + Nicotinamide adenine dinucleotide <=> H+ + D-Tagaturonate + Nicotinamide adenine dinucleotide - reduced in the cytosol. Tagaturonate reductase (EC 1.1.1.58), no gene assigned.
- (3S)-3-Hydroxyadipyl-CoA + Nicotinamide adenine dinucleotide <=> H+ + 3-Oxoadipyl-CoA + Nicotinamide adenine dinucleotide - reduced in the cytosol. 3-hydroxyadipyl-CoA dehydrogenase (NAD+) (EC 1.1.1.157, 1.1.1.35), no gene assigned.
- H+ + Hydroxypyruvate + Nicotinamide adenine dinucleotide phosphate - reduced => Nicotinamide adenine dinucleotide phosphate + (R)-Glycerate in the cytosol. Hydroxypyruvate reductase (NADPH) (EC 1.1.1, 1.1.1.79, 1.1.1.81), no gene assigned.
- 2-Hydroxy-3-oxopropanoate + H+ + Nicotinamide adenine dinucleotide - reduced <=> Nicotinamide adenine dinucleotide + (R)-Glycerate in the cytosol. Tartronate semialdehyde reductase (EC 1.1.1, 1.1.1.60), no gene assigned.
- H2O + Lactose C12H22O11 => glc-D + D-Galactose in the periplasm. B-galactosidase (EC 3.2.1.108, 3.2.1.23), no gene assigned.
- lyx-L => xylu-L in the cytosol. Lyxose isomerase (EC 5.3.1.-), no gene assigned.
- ATP C10H12N5O13P3 + xylu-L => ADP C10H12N5O10P2 + H+ + xu5p-L in the cytosol. L-xylulokinase (EC 2.7.1.53), no gene assigned.
- H2O + 2(alpha-D-Mannosyl-6-phosphate)-D-glycerate => D-Mannose 6-phosphate + (R)-Glycerate in the cytosol. 2-O-alpha-mannosyl-6-phosphate-D-glycerate hydrolase (EC 3.2.1.170), no gene assigned.
- H2O + D-Mannose 6-phosphate => Phosphate + D-Mannose in the cytosol. Mannose 6-phosphate phosphatase, no gene assigned.
- 2-Methylcitrate => H2O + Cis-2-Methylaconitate in the cytosol. 2-methylcitrate dehydratase (EC 4.2.1.79), no gene assigned.
- H+ + (S)-Methylmalonyl-CoA => CO2 + Propanoyl-CoA in the cytosol. Methylmalonyl-CoA decarboxylase (EC 4.1.1.41, 4.1.1.9), no gene assigned.
- D-Mannonate => 2-Dehydro-3-deoxy-D-gluconate + H2O in the cytosol. D-mannonate hydrolyase (EC 4.2.1.8), no gene assigned.
- 3-oxo-5,6-dehydrosuberyl-CoA + Coenzyme A => 2,3-dehydroadipyl-CoA + Acetyl-CoA in the cytosol. 3-oxo-5,6-dehydrosuberyl-CoA thiolase (EC 2.3.1.223), no gene assigned.
- Acetoacetate + Acetyl-CoA => Acetate + Acetoacetyl-CoA in the cytosol. Acetyl-CoA:acetoacetyl-CoA transferase (EC 2.8.3.8, 2.8.3.9), no gene assigned.
- Acetyl-CoA + Butyrate (n-C4:0) => Acetate + Butanoyl-CoA in the cytosol. Acetyl-CoA:butyrate-CoA transferase (EC 2.8.3.8), no gene assigned.
- Acetyl-CoA + Maltose C12H22O11 <=> Acetyl-maltose + Coenzyme A in the cytosol. Maltose O-acetyltransferase (EC 2.3.1.79), no gene assigned.
- H+ + Nicotinamide adenine dinucleotide phosphate - reduced + O2 + Phenylacetyl-CoA => Nicotinamide adenine dinucleotide phosphate + H2O + Ring 1,2-epoxyphenylacetyl-CoA in the cytosol. Ring 1,2-phenylacetyl-CoA epoxidase (NADPH), no gene assigned.
- 2-Phosphoglycolate + H2O => Phosphate + Glycolate C2H3O3 in the cytosol. Phosphoglycolate phosphatase (EC 3.1.3.18), no gene assigned.
- Glycolate C2H3O3 + Ubiquinone-8 => Glyoxylate + Ubiquinol-8 in the cytosol. Glycolate oxidase, no gene assigned.
- Glycolate C2H3O3 + Menaquinone 8 => Menaquinol 8 + Glyoxylate in the cytosol. Glycolate oxidase, no gene assigned.
- 2-Demethylmenaquinone 8 + Glycolate C2H3O3 => 2-Demethylmenaquinol 8 + Glyoxylate in the cytosol. Glycolate oxidase, no gene assigned.
- 2-Deoxy-D-ribose 1-phosphate <=> 2-Deoxy-D-ribose 5-phosphate in the cytosol. Phosphopentomutase 2 (deoxyribose) (EC 5.4.2.7), no gene assigned.
- 2-Deoxy-D-ribose 5-phosphate => Acetaldehyde + Glyceraldehyde 3-phosphate in the cytosol. Deoxyribose-phosphate aldolase (EC 4.1.2.4), no gene assigned.
- H+ + Nicotinamide adenine dinucleotide - reduced + O2 + Phenylpropanoate => Cis-3-(3-carboxyethyl)-3,5-cyclohexadiene-1,2-diol + Nicotinamide adenine dinucleotide in the cytosol. Phenylpropanoate Dioxygenase (EC 1.14.12.19), no gene assigned.
- ATP C10H12N5O13P3 + Alpha-D-Ribose 1-phosphate => ADP C10H12N5O10P2 + H+ + D-Ribose 1,5-bisphosphate in the cytosol. Ribose 1-phosphokinase, no gene assigned.
- H2O + Alpha-D-Ribose 5-phosphate => Phosphate + rib-D in the periplasm. Ribose 5-phosphate phosphatase, no gene assigned.
- tartr-L => H2O + Oxaloacetate in the cytosol. L(+)-tartrate dehydratase (EC 4.2.1.32), no gene assigned.
- H2O + UDP-N-acetyl-D-galactosamine => UMP C9H11N2O9P + N-Acetyl-D-galactosamine 1-phosphate + 2 H+ in the periplasm. UDP-N-acetyl-D-galactosamine pyrophosphohydrolase (periplasm) (EC 3.6.1.45), no gene assigned.
- N-Acetyl-D-galactosamine 1-phosphate + H2O => N-Acetyl-D-galactosamine + Phosphate in the periplasm. N-acetyl-D-galactosamine 1-phosphatase (periplasm) (EC 3.1.3.10), no gene assigned.
- H2O + UDPglucose => UMP C9H11N2O9P + D-Glucose 1-phosphate + 2 H+ in the periplasm. UDPglucose pyrophosphohydrolase (EC 3.6.1.45, 3.6.1.8, 3.6.1.9), no gene assigned.
- Formyl-CoA(4-) + Oxalate <=> Formate + Oxalyl-CoA in the cytosol. Formyl-CoA Transferase (EC 2.8.3.16), no gene assigned.
- H+ + Oxalyl-CoA => CO2 + Formyl-CoA(4-) in the cytosol. Oxalyl-CoA decarboxylase (EC 4.1.1.8), no gene assigned.

Subsystem: Alternate Carbon Metabolism